One subsystem of 585528.19 (emmamglass/bacterialvaginosis_interactions), a genome-scale metabolic model of Gardnerella vaginalis ATCC 14018 = JCM 11026: 7 reactions and 7 genes.
The model file names no subsystems; reactions are grouped by the subsystem or pathway that their identifiers have in BiGG, VMH, KEGG or MetaCyc, so a group may be only a fragment of its pathway.
Identifiers like gvg:HMPREF0421_21244 are KEGG genes, often of other species, which seem to stand in for this genome's matching genes.

1. Xylulokinase, EC 2.7.1.17
   D-Lyxulose + ATP <-> D-Xylulose5-phosphate + ADP + H+  (cytosol)
   Genes: gvg:HMPREF0421_21244

2. L-ribulose-5-phosphate 4-epimerase, EC 5.1.3.4
   L-ribulose-5-phosphate <-> D-Xylulose5-phosphate  (cytosol)
   Genes: gvg:HMPREF0421_20373

3. L-Arabinose aldose-ketose-isomerase, EC 5.3.1.4
   alpha-L-Arabinose <-> L-Ribulose  (cytosol)
   Genes: gvg:HMPREF0421_20374

4. ATP:L-ribulose 5-phosphotransferase, EC 2.7.1.16
   ATP + L-Ribulose <-> L-ribulose-5-phosphate + ADP + H+  (cytosol)
   Genes: lpl:lp_3556

5. GALU, EC 2.7.7.9
   UTP + Glucose-1-phosphate <-> PPi + UDP-glucose  (cytosol)
   Genes: gvh:HMPREF9231_0746

6. ATP:D-ribulose 5-phosphotransferase, EC 2.7.1.16
   alpha-D-Ribulose + ATP <-> ADP + H+ + D-Ribulose5-phosphate  (cytosol)
   Genes: lpl:lp_3556

7. 2-Dehydro-3-Deoxy-D-Pentonate Glycolaldehyde-Lyase (Pyruvate-Forming), EC 4.1.2.28
   2-Dehydro-3-deoxy-D-xylonate <-> Pyruvate + Glycolaldehyde  (cytosol)
   Genes: est:DN752_12410 or gvg:HMPREF0421_20691

Genes: gvg:HMPREF0421_21244, gvg:HMPREF0421_20373, gvg:HMPREF0421_20374, gvh:HMPREF9231_0746, lpl:lp_3556, est:DN752_12410, gvg:HMPREF0421_20691

Subsystem: Pentose and glucuronate interconversions